One subsystem of ecModel (SysBioChalmers/EnzymeConstrained_humanModels), a genome-scale metabolic model of Homo sapiens: 3225 reactions and 348 genes (part 13 of 16).
The model file names no subsystems; reactions are grouped by the subsystem or pathway that their identifiers have in BiGG, VMH, KEGG or MetaCyc, so a group may be only a fragment of its pathway.

- urea [cytosol] => urea [extracellular]. Urea Transport via Facilitate Diffusion (reversible) (EC 2.7.4.14), encoded by SLC5A1 or SLC5A5 or SLC14A2 or SLC14A1.
- H2O [extracellular] + urea [extracellular] => H2O [cytosol] + urea [cytosol]. (reversible), encoded by SLC14A2 or SLC14A1.
- mannose [cytosol] => mannose [extracellular]. HMR_4973, encoded by SLC2A3 or SLC2A1.
- mannose [extracellular] + Na+ [extracellular] => mannose [cytosol] + Na+ [cytosol]. HMR_4975, encoded by SLC5A9.
- mannose [cytosol] => mannose [extracellular]. Mannose Transport (Uniport) (reversible), encoded by SLC2A3 or SLC2A1.
- mannose [extracellular] => mannose [cytosol]. Mannose Transport (Uniport), encoded by SLC2A3 or SLC2A1.
- mannose [extracellular] => mannose [cytosol]. (reversible), encoded by SLC2A3 or SLC2A1.
- thymine [cytosol] => thymine [extracellular]. HMR_4980, encoded by SLC29A2.
- thymine [extracellular] => thymine [cytosol]. Thymine Reversible Transport via Faciliated Diffusion, encoded by SLC29A2.
- thymine [cytosol] => thymine [extracellular]. Thymine Reversible Transport via Faciliated Diffusion (reversible), encoded by SLC29A2.
- thymine [extracellular] => thymine [cytosol]. (reversible), encoded by SLC29A2.
- Na+ [extracellular] + thymidine [extracellular] => Na+ [cytosol] + thymidine [cytosol]. HMR_4983, encoded by SLC28A1.
- thymidine [cytosol] => thymidine [extracellular]. HMR_5034, encoded by SLC29A1 or SLC29A2.
- 2 Na+ [extracellular] + thymidine [extracellular] => 2 Na+ [cytosol] + thymidine [cytosol]. HMR_6356, encoded by SLC28A3.
- H+ [cytosol] + thymidine [cytosol] => H+ [extracellular] + thymidine [extracellular]. Thymidine Transport in via Proton Symport Reversible (reversible), encoded by SLC28A3.
- thymidine [extracellular] => thymidine [cytosol]. Thymd Transport, encoded by SLC29A1 or SLC29A2.
- H+ [extracellular] + thymidine [extracellular] => H+ [cytosol] + thymidine [cytosol]. Thymidine Transport in via Proton Symport Reversible, encoded by SLC28A3.
- thymidine [extracellular] => thymidine [cytosol]. (reversible), encoded by SLC29A1 or SLC29A2.
- guanine [cytosol] => guanine [extracellular]. HMR_4985, encoded by SLC29A2.
- guanine [extracellular] => guanine [cytosol]. Transport of Guanine (EC 1.11.1.9), encoded by SLC29A2.
- guanine [cytosol] => guanine [extracellular]. Transport of Guanine  (reversible) (EC 1.11.1.9), encoded by SLC29A2.
- guanine [extracellular] => guanine [cytosol]. (reversible), encoded by SLC29A2.
- spermidine [cytosol] => spermidine [extracellular]. HMR_4994, encoded by SLC22A1.
- spermidine [extracellular] => spermidine [cytosol]. (reversible), encoded by SLC22A1.
- histamine [cytosol] => histamine [extracellular]. HMR_4999, encoded by SLC22A3 or SLC22A1.
- histamine [extracellular] => histamine [cytosol]. Histamine Uniport (EC 2.7.1.7), encoded by SLC22A3 or SLC22A5.
- 2 ATP [cytosol] + 2 H2O [cytosol] + 3 histamine [cytosol] => 2 ADP [cytosol] + 3 histamine [extracellular] + 2 Pi [cytosol]. HMR_7633, encoded by SLC18A1 or SLC18A2.
- histamine [extracellular] => histamine [cytosol]. (reversible), encoded by SLC22A3 or SLC22A1.
- ATP [cytosol] + H2O [cytosol] + histamine [cytosol] => ADP [cytosol] + H+ [cytosol] + histamine [extracellular] + Pi [cytosol]. Histamine Secretion via Secretory Vesicle (ATP Driven) (EC 2.7.1.1), encoded by SLC18A1 or SLC18A2.
- histamine + SAM + 5.00801e-05 prot_P50135 => H+ + SAH + N-methylhistamine in the extracellular. S-Adenosyl-L-Methionine:Histamine N-Tele-Methyltransferase, Extracellular (No1), encoded by HNMT.
- N-methylhistamine [extracellular] => N-methylhistamine [cytosol]. Facilitated Diffusion Through Uniport Oct1 into Extracellular Space (reversible) (EC 3.6.3.44), encoded by SLC22A3.
- N-methylhistamine [cytosol] => N-methylhistamine [extracellular]. Facilitated Diffusion Through Uniport Oct1 into Extracellular Space (EC 3.6.3.44), encoded by SLC22A3.
- histamine [cytosol] => histamine [extracellular]. Histamine Uniport (reversible) (EC 2.7.1.7), encoded by SLC22A3 or SLC22A5.
- cytidine [cytosol] => cytidine [extracellular]. HMR_5003, encoded by SLC29A1 or SLC29A2.
- cytidine [extracellular] + Na+ [extracellular] => cytidine [cytosol] + Na+ [cytosol]. HMR_5038, encoded by SLC28A1.
- cytidine [cytosol] => cytidine [extracellular]. Cytidine Faciliated Transport in Cytosol (reversible) (EC 3.5.4.5), encoded by SLC29A1 or SLC29A2.
- cytidine [extracellular] + 2 Na+ [extracellular] => cytidine [cytosol] + 2 Na+ [cytosol]. HMR_6361, encoded by SLC28A3.
- cytidine [cytosol] + H+ [cytosol] => cytidine [extracellular] + H+ [extracellular]. Cytidine Transport in via Proton Symport, Reversible (reversible), encoded by SLC28A3.
- cytidine [extracellular] => cytidine [cytosol]. Cytidine Faciliated Transport in Cytosol (EC 3.5.4.5), encoded by SLC29A1 or SLC29A2.
- cytidine [extracellular] + H+ [extracellular] => cytidine [cytosol] + H+ [cytosol]. Cytidine Transport in via Proton Symport, Reversible, encoded by SLC28A3.
- cytidine [extracellular] => cytidine [cytosol]. (reversible), encoded by SLC29A1 or SLC29A2.
- deoxyuridine [cytosol] => deoxyuridine [extracellular]. HMR_5008, encoded by SLC29A1 or SLC29A2.
- deoxyuridine [extracellular] + Na+ [extracellular] => deoxyuridine [cytosol] + Na+ [cytosol]. HMR_6352, encoded by SLC28A2 or SLC28A1 or SLC28A3.
- deoxyuridine [cytosol] => deoxyuridine [extracellular]. Transport of Deoxyuridine via_Diffusion (reversible), encoded by SLC29A2.
- deoxyuridine [extracellular] + 2 Na+ [extracellular] => deoxyuridine [cytosol] + 2 Na+ [cytosol]. HMR 6362, encoded by SLC28A3.
- deoxyuridine [extracellular] => deoxyuridine [cytosol]. Transport of Deoxyuridine via_Diffusion, encoded by SLC29A2.
- deoxyuridine [extracellular] => deoxyuridine [cytosol]. (reversible), encoded by SLC29A1 or SLC29A2.
- spermine [cytosol] => spermine [extracellular]. HMR_5013, encoded by SLC22A1.
- spermine [extracellular] => spermine [cytosol]. Absorption for Spermine Across the Basolateral Side, encoded by SLC22A1.
- spermine [cytosol] => spermine [extracellular]. Absorption for Spermine Across the Basolateral Side (reversible), encoded by SLC22A1.
- spermine [extracellular] => spermine [cytosol]. (reversible), encoded by SLC22A1.
- glucose [cytosol] => glucose [extracellular]. HMR_5029, encoded by SLC2A3 or SLC2A9 or SLC2A1 or SLC2A11 or SLC2A8 or SLC5A2 or SLC2A5 or SLC2A12 or SLC2A6 or SLC2A14 or SLC2A4 or SLC2A7 or SLC2A10.
- glucose [extracellular] + Na+ [extracellular] => glucose [cytosol] + Na+ [cytosol]. HMR_5450, encoded by SLC5A9 or SLC5A2 or SLC5A12.
- glucose [cytosol] => glucose [extracellular]. Glucose Transport (Uniport) (reversible) (EC 3.2.1.50), encoded by SLC2A3 or SLC2A9 or SLC2A1 or SLC2A11 or SLC2A8 or SLC2A12 or SLC2A6 or SLC2A14 or SLC2A4 or SLC2A7 or SLC2A10.
- glucose [extracellular] + 2 Na+ [extracellular] => glucose [cytosol] + 2 Na+ [cytosol]. HMR_8884, encoded by SLC5A1.
- glucose [cytosol] + 2 H+ [cytosol] => glucose [extracellular] + 2 H+ [extracellular]. Transport of D-Glucose  via Proton Symport (reversible) (EC 3.2.1.50), encoded by SLC5A1.
- glucose [extracellular] => glucose [cytosol]. Glucose Transport (Uniport) (EC 3.2.1.50), encoded by SLC2A3 or SLC2A9 or SLC2A1 or SLC2A11 or SLC2A8 or SLC2A12 or SLC2A6 or SLC2A14 or SLC2A4 or SLC2A7 or SLC2A10.
- glucose [extracellular] + 2 H+ [extracellular] => glucose [cytosol] + 2 H+ [cytosol]. Transport of D-Glucose  via Proton Symport (EC 3.2.1.50), encoded by SLC5A1.
- ATP [cytosol] + glucose [extracellular] + H2O [cytosol] + 2 Na+ [extracellular] => ADP [cytosol] + glucose [cytosol] + H+ [cytosol] + 2 Na+ [cytosol] + Pi [cytosol]. Transport of D-Glucose from Extracellular Space to Cytosol of Mucosal Cells in Small Intestine, encoded by SLC5A1.
- glucose [extracellular] => glucose [cytosol]. (reversible), encoded by SLC2A3 or SLC2A9 or SLC2A1 or SLC2A11 or SLC2A8 or SLC5A2 or SLC2A5 or SLC2A12 or SLC2A6 or SLC2A14 or SLC2A4 or SLC2A7 or SLC2A10.
- uridine [cytosol] => uridine [extracellular]. HMR_5035, encoded by SLC29A1 or SLC29A2.
- Na+ [extracellular] + uridine [extracellular] => Na+ [cytosol] + uridine [cytosol]. HMR_6351, encoded by SLC28A2 or SLC28A1.
- uridine [cytosol] => uridine [extracellular]. Uridine Faciliated Transport in Cytosol (reversible), encoded by SLC29A1 or SLC29A2.
- 2 Na+ [extracellular] + uridine [extracellular] => 2 Na+ [cytosol] + uridine [cytosol]. HMR_6358, encoded by SLC28A3.
- H+ [cytosol] + uridine [cytosol] => H+ [extracellular] + uridine [extracellular]. Uridine Transport in via Proton Symport Reversible (reversible), encoded by SLC28A3.
- uridine [extracellular] => uridine [cytosol]. Uridine Faciliated Transport in Cytosol, encoded by SLC29A1 or SLC29A2.
- H+ [extracellular] + uridine [extracellular] => H+ [cytosol] + uridine [cytosol]. Uridine Transport in via Proton Symport Reversible, encoded by SLC28A3.
- uridine [extracellular] => uridine [cytosol]. (reversible), encoded by SLC29A1 or SLC29A2.
- guanosine [cytosol] => guanosine [extracellular]. HMR_5037, encoded by SLC29A1 or SLC29A2.
- guanosine [extracellular] + Na+ [extracellular] => guanosine [cytosol] + Na+ [cytosol]. HMR_5129, encoded by SLC28A2 or SLC28A3.
- guanosine [cytosol] => guanosine [extracellular]. Guanosine Faciliated Transport in Cytosol (reversible) (EC 3.1.4.46), encoded by SLC29A1 or SLC29A2.
- guanosine [extracellular] + 2 Na+ [extracellular] => guanosine [cytosol] + 2 Na+ [cytosol]. HMR_6360, encoded by SLC28A3.
- guanosine [cytosol] + H+ [cytosol] => guanosine [extracellular] + H+ [extracellular]. Guanosine Transport in via Proton Symport Reversible (reversible), encoded by SLC28A3.
- guanosine [extracellular] => guanosine [cytosol]. Guanosine Faciliated Transport in Cytosol (EC 3.1.4.46), encoded by SLC29A1 or SLC29A2.
- guanosine [extracellular] + H+ [extracellular] => guanosine [cytosol] + H+ [cytosol]. Guanosine Transport in via Proton Symport Reversible, encoded by SLC28A3.
- guanosine [extracellular] => guanosine [cytosol]. (reversible), encoded by SLC29A1 or SLC29A2.
- deoxyadenosine [extracellular] + Na+ [extracellular] => deoxyadenosine [cytosol] + Na+ [cytosol]. HMR_5039, encoded by SLC28A1.
- deoxyadenosine [cytosol] => deoxyadenosine [extracellular]. HMR_6367, encoded by SLC29A1 or SLC29A2.
- deoxyadenosine [extracellular] + 2 Na+ [extracellular] => deoxyadenosine [cytosol] + 2 Na+ [cytosol]. HMR 6363, encoded by SLC28A3.
- deoxyadenosine [cytosol] => deoxyadenosine [extracellular]. Deoxyadenosine Transport via Diffusion (reversible) (EC 2.6.1.40), encoded by SLC29A2.
- deoxyadenosine [extracellular] => deoxyadenosine [cytosol]. Deoxyadenosine Transport via Diffusion (EC 2.6.1.40), encoded by SLC29A2.
- deoxyadenosine [extracellular] => deoxyadenosine [cytosol]. (reversible), encoded by SLC29A1 or SLC29A2.
- deoxycytidine [extracellular] + Na+ [extracellular] => deoxycytidine [cytosol] + Na+ [cytosol]. HMR_5040, encoded by SLC28A1.
- deoxycytidine [cytosol] => deoxycytidine [extracellular]. HMR_6368, encoded by SLC29A1 or SLC29A2.
- deoxycytidine [extracellular] + 2 Na+ [extracellular] => deoxycytidine [cytosol] + 2 Na+ [cytosol]. HMR 6364, encoded by SLC28A3.
- deoxycytidine [cytosol] => deoxycytidine [extracellular]. Deoxycytidine Transport via Diffusion (reversible) (EC 5.3.3.12), encoded by SLC29A2.
- deoxycytidine [extracellular] => deoxycytidine [cytosol]. Deoxycytidine Transport via Diffusion (EC 5.3.3.12), encoded by SLC29A2.
- deoxycytidine [extracellular] => deoxycytidine [cytosol]. (reversible), encoded by SLC29A1 or SLC29A2.
- deoxyguanosine [extracellular] + Na+ [extracellular] => deoxyguanosine [cytosol] + Na+ [cytosol]. HMR_5041, encoded by SLC28A2.
- deoxyguanosine [cytosol] => deoxyguanosine [extracellular]. HMR_6366, encoded by SLC29A1 or SLC29A2.
- deoxyguanosine [extracellular] + 2 Na+ [extracellular] => deoxyguanosine [cytosol] + 2 Na+ [cytosol]. HMR 6359, encoded by SLC28A3.
- deoxyguanosine [cytosol] => deoxyguanosine [extracellular]. Deoyguanosine Transport via Diffusion (reversible), encoded by SLC29A2.
- deoxyguanosine [extracellular] => deoxyguanosine [cytosol]. Deoyguanosine Transport via Diffusion, encoded by SLC29A2.
- deoxyguanosine [extracellular] => deoxyguanosine [cytosol]. (reversible), encoded by SLC29A1 or SLC29A2.
- apoA1 [cytosol] => apoA1 [extracellular]. HMR_5206, no gene assigned.
- apoA1 [extracellular] => apoA1 [cytosol]. (reversible), no gene assigned.
- 2 Na+ [extracellular] + taurolithocholate [extracellular] => 2 Na+ [cytosol] + taurolithocholate [cytosol]. HMR_5435, encoded by SLC10A1.
- 2 Na+ [extracellular] + tauroursodeoxycholate [extracellular] => 2 Na+ [cytosol] + tauroursodeoxycholate [cytosol]. HMR_5437, encoded by SLC10A1.
- Fe2+ [extracellular] + H+ [extracellular] => Fe2+ [cytosol] + H+ [cytosol]. HMR_5987, encoded by SLC11A1 or SLC11A2 or SLC40A1.
- Fe2+ [cytosol] => Fe2+ [extracellular]. HMR_9197, encoded by SLC40A1.
- H+ [extracellular] + zinc [extracellular] => H+ [cytosol] + zinc [cytosol]. HMR_5989, encoded by SLC7A6 or SLC39A14 or SLC11A2 or SLC39A8 or SLC39A5 or SLC39A6 or SLC39A3 or SLC39A1 or SLC39A4 or SLC39A2 or SLC39A10.
- zinc [cytosol] => zinc [extracellular]. HMR_6370, encoded by SLC30A1.
- thyroxine [cytosol] => thyroxine [extracellular]. HMR_6055, encoded by SLCO4A1 or SLCO1B1 or SLCO1C1 or SLC16A2 or SLCO3A1.
- thyroxine [extracellular] => thyroxine [cytosol]. T4 Transport via Facilitated Diffusion, encoded by SLC16A2.
- thyroxine [cytosol] => thyroxine [extracellular]. T4 Transport via Facilitated Diffusion (reversible), encoded by SLC16A2.
- thyroxine [extracellular] => thyroxine [cytosol]. (reversible), encoded by SLCO4A1 or SLCO1B1 or SLCO1C1 or SLC16A2 or SLCO3A1.
- triiodothyronine [cytosol] => triiodothyronine [extracellular]. HMR_6056, encoded by SLC16A2.
- triiodothyronine [extracellular] => triiodothyronine [cytosol]. T3 Transport via Facilitated Diffusion (EC 2.3.1.21), encoded by SLC16A2.
- triiodothyronine [cytosol] => triiodothyronine [extracellular]. T3 Transport via Facilitated Diffusion (reversible) (EC 2.3.1.21), encoded by SLC16A2.
- triiodothyronine [extracellular] => triiodothyronine [cytosol]. (reversible), encoded by SLC16A2.
- H+ [extracellular] + thiamin [extracellular] => H+ [cytosol] + thiamin [cytosol]. HMR_6059, encoded by SLC19A2 or SLC19A3.
- H+ [extracellular] + thiamin [cytosol] => H+ [cytosol] + thiamin [extracellular]. Thiamine Transport in via Proton Antiport (reversible), encoded by SLC19A2 or SLC19A3.
- H+ [cytosol] + thiamin [extracellular] => H+ [extracellular] + thiamin [cytosol]. Thiamine Transport in via Proton Antiport, encoded by SLC19A2 or SLC19A3.
- noradrenaline [cytosol] => noradrenaline [extracellular]. HMR_6241, encoded by SLC22A3 or SLC29A4 or SLC22A1.
- 2 Na+ [extracellular] + noradrenaline [extracellular] => 2 Na+ [cytosol] + noradrenaline [cytosol]. HMR_6242, encoded by SLC6A2 or SLC6A3.
- 2 ATP [cytosol] + 2 H2O [cytosol] + 3 noradrenaline [cytosol] => 2 ADP [cytosol] + 3 noradrenaline [extracellular] + 2 Pi [cytosol]. HMR_7637, encoded by SLC18A1 or SLC18A2.
- Na+ [extracellular] + noradrenaline [extracellular] => Na+ [cytosol] + noradrenaline [cytosol]. HMR 9615, encoded by SLC6A2 or SLC6A3.
- ATP [cytosol] + H2O [cytosol] + noradrenaline [cytosol] => ADP [cytosol] + H+ [cytosol] + noradrenaline [extracellular] + Pi [cytosol]. Secretion of Noradrenaline  via Secretory Vesicle (ATP Driven) (EC 2.7.7.18), encoded by SLC18A1 or SLC18A2.
- noradrenaline [extracellular] => noradrenaline [cytosol]. Transport of Norepinephrine via Uniport (EC 2.7.7.18), encoded by SLC22A3 or SLC22A1.
- noradrenaline [cytosol] => noradrenaline [extracellular]. Transport of Norepinephrine via Uniport (reversible) (EC 2.7.7.18), encoded by SLC22A3 or SLC22A1.
- noradrenaline [extracellular] => noradrenaline [cytosol]. (reversible), encoded by SLC22A3 or SLC29A4 or SLC22A1.
- serotonin [cytosol] => serotonin [extracellular]. HMR_6243, encoded by SLC22A3 or SLC29A4 or SLC22A1.
- 2 K+ [cytosol] + 2 Na+ [extracellular] + serotonin [extracellular] => 2 K+ [extracellular] + 2 Na+ [cytosol] + serotonin [cytosol]. HMR_6244, encoded by SLC6A4.
- serotonin [cytosol] => serotonin [extracellular]. Serotonin Uniport (reversible) (EC 1.15.1.1), encoded by SLC22A1.
- serotonin [extracellular] => serotonin [cytosol]. Serotonin Uniport (EC 1.15.1.1), encoded by SLC22A1.
- H+ [cytosol] + serotonin [cytosol] => H+ [extracellular] + serotonin [extracellular]. Serotonin Transport by Ent4 (reversible), encoded by SLC29A4.
- H+ [extracellular] + serotonin [extracellular] => H+ [cytosol] + serotonin [cytosol]. Serotonin Transport by Ent4, encoded by SLC29A4.
- serotonin [extracellular] => serotonin [cytosol]. (reversible), encoded by SLC22A3 or SLC29A4 or SLC22A1.
- prostaglandin E2 [extracellular] => prostaglandin E2 [cytosol]. HMR_6246, encoded by SLC22A3 or SLCO2A1 or SLC22A1 or SLCO3A1.
- ATP [cytosol] + H2O [cytosol] + prostaglandin E2 [cytosol] => ADP [cytosol] + Pi [cytosol] + prostaglandin E2 [extracellular]. HMR_8935, encoded by ABCC4.
- ATP [cytosol] + H2O [cytosol] + prostaglandin E2 [cytosol] => ADP [cytosol] + H+ [cytosol] + Pi [cytosol] + prostaglandin E2 [extracellular]. Prostaglandine E2 Transport (ATP-Dependent), encoded by ABCC4.
- prostaglandin F2alpha [extracellular] => prostaglandin F2alpha [cytosol]. HMR_6247, encoded by SLC22A3 or SLCO2A1 or SLC22A1.
- reverse triiodthyronine [cytosol] => reverse triiodthyronine [extracellular]. HMR_6257, encoded by SLCO4A1 or SLCO1B1 or SLCO1C1.
- reverse triiodthyronine [extracellular] => reverse triiodthyronine [cytosol]. (reversible), encoded by SLCO4A1 or SLCO1B1 or SLCO1C1.
- prostaglandin D2 [extracellular] => prostaglandin D2 [cytosol]. HMR_6266, encoded by SLCO2A1.
- deoxyinosine [extracellular] + Na+ [extracellular] => deoxyinosine [cytosol] + Na+ [cytosol]. HMR_6354, encoded by SLC28A2 or SLC28A3.
- deoxyinosine [cytosol] => deoxyinosine [extracellular]. HMR_6369, encoded by SLC29A1 or SLC29A2.
- deoxyinosine [extracellular] + 2 Na+ [extracellular] => deoxyinosine [cytosol] + 2 Na+ [cytosol]. HMR 6365, encoded by SLC28A3.
- deoxyinosine [cytosol] => deoxyinosine [extracellular]. Deoxyinosine Transport via Diffusion (reversible), encoded by SLC29A2.
- deoxyinosine [extracellular] => deoxyinosine [cytosol]. Deoxyinosine Transport via Diffusion, encoded by SLC29A2.
- ATP [cytosol] + H2O [cytosol] + sulfotaurolithocholate [cytosol] => ADP [cytosol] + Pi [cytosol] + sulfotaurolithocholate [extracellular]. HMR_6392, encoded by ABCC1.
- gamma-tocopherol [cytosol] => gamma-tocopherol [extracellular]. HMR_6462, no gene assigned.
- gamma-tocopherol [extracellular] => gamma-tocopherol [cytosol]. (reversible), no gene assigned.
- hydrogen-cyanide [cytosol] => hydrogen-cyanide [extracellular]. HMR_6516, encoded by MTREX or PHPT1 or MTMR1 or PLPP1 or TRNT1 or MTMR2 or SGPP1 or MTMR6 or PLPP2 or PLPP3 or SGPP2.
- hydrogen-cyanide [extracellular] => hydrogen-cyanide [cytosol]. (reversible), encoded by MTREX or PHPT1 or MTMR1 or PLPP1 or TRNT1 or MTMR2 or SGPP1 or MTMR6 or PLPP2 or PLPP3 or SGPP2.
- n2m2nmasn [Golgi apparatus] => n2m2nmasn [extracellular]. HMR_7583, encoded by HAS3 or HAS1 or HAS2.
- n2m2nmasn [extracellular] => n2m2nmasn [Golgi apparatus]. (reversible), no gene assigned.
- Ca2+ [cytosol] + 3 Na+ [extracellular] => Ca2+ [extracellular] + 3 Na+ [cytosol]. HMR_7630, encoded by SLC8A3 or SLC8A2 or SLC8A1.
- Ca2+ [extracellular] + K+ [extracellular] + 4 Na+ [cytosol] => Ca2+ [cytosol] + K+ [cytosol] + 4 Na+ [extracellular]. Na+/Ca2+-K+ Antiport (EC 3.2.1.49), encoded by SLC24A1 or SLC24A3.
- Ca2+ [cytosol] + K+ [cytosol] + 4 Na+ [extracellular] => Ca2+ [extracellular] + K+ [extracellular] + 4 Na+ [cytosol]. HMR_7631, encoded by SLC24A1 or SLC24A3.
- Ca2+ [extracellular] + 4 Na+ [cytosol] + NH4+ [extracellular] => Ca2+ [cytosol] + 4 Na+ [extracellular] + NH4+ [cytosol]. Na+/Ca2+-NH4+ Antiport, encoded by SLC24A1.
- Ca2+ [cytosol] + 4 Na+ [extracellular] + NH3 [cytosol] => Ca2+ [extracellular] + 4 Na+ [cytosol] + NH3 [extracellular]. HMR_7632, encoded by SLC24A1.
- Ca2+ [cytosol] + K+ [cytosol] + 4 Na+ [extracellular] => Ca2+ [extracellular] + K+ [extracellular] + 4 Na+ [cytosol]. Na+/Ca2+-K+ Antiport (reversible) (EC 3.2.1.49), encoded by SLC24A1 or SLC24A3.
- Ca2+ [cytosol] + 4 Na+ [extracellular] + NH4+ [cytosol] => Ca2+ [extracellular] + 4 Na+ [cytosol] + NH4+ [extracellular]. Na+/Ca2+-NH4+ Antiport (reversible), encoded by SLC24A1.
- ATP + 2 Ca2+ + H2O => pmet_HMR_7629 in the cytosol. (arm), encoded by ATP2C1 or ATP2B4 or ATP2C2 or ATP2B3 or ATP2B1 or ATP2A3 or ATP2B2 or ATP2A2 or ATP2A1.
- ATP + Ca2+ + H2O => pmet_CAATPS in the cytosol. Ca ATPase (arm), encoded by ATP2B4 or ATP2B3 or ATP2B1 or ATP2B2.
- 3 adrenaline [cytosol] + 2 ATP [cytosol] + 2 H2O [cytosol] => 2 ADP [cytosol] + 3 adrenaline [extracellular] + 2 Pi [cytosol]. HMR_7635, encoded by SLC18A1 or SLC18A2.
- adrenaline [extracellular] => adrenaline [cytosol]. (reversible), encoded by SLC29A4 or SLC22A1.
- adrenaline [cytosol] => adrenaline [extracellular]. HMR_9192, encoded by SLC29A4 or SLC22A1.
- adrenaline [cytosol] + ATP [cytosol] + H2O [cytosol] => ADP [cytosol] + adrenaline [extracellular] + H+ [cytosol] + Pi [cytosol]. Adrenaline Secretion via Secretory Vesicle (ATP Driven), encoded by SLC18A1 or SLC18A2.
- heme [cytosol] => heme [extracellular]. HMR_7735, encoded by SLC46A1.
- heme [extracellular] => heme [cytosol]. Heme Transport, encoded by SLC46A1 or LRP1.
- ATP [cytosol] + H2O [cytosol] + heme [cytosol] => ADP [cytosol] + H+ [cytosol] + heme [extracellular] + Pi [cytosol]. Heme Transport by ABCg2, encoded by ABCG2.
- heme [extracellular] => heme [cytosol]. (reversible), encoded by SLC46A1.
- ITP [cytosol] => ITP [extracellular]. HMR 7898, no gene assigned.
- ITP [extracellular] => ITP [cytosol]. (reversible), no gene assigned.
- dITP [cytosol] => dITP [extracellular]. HMR 7900, no gene assigned.
- dITP [extracellular] => dITP [cytosol]. (reversible), no gene assigned.
- vitamin D2 [cytosol] => vitamin D2 [extracellular]. HMR_7994, no gene assigned.
- vitamin D2 [extracellular] => vitamin D2 [cytosol]. (reversible), no gene assigned.
- coumarin [cytosol] => coumarin [extracellular]. HMR_8039, no gene assigned.
- coumarin [extracellular] => coumarin [cytosol]. (reversible), no gene assigned.
- antipyrine [cytosol] => antipyrine [extracellular]. HMR_8042, no gene assigned.
- antipyrine [extracellular] => antipyrine [cytosol]. (reversible), no gene assigned.
- paclitaxel [cytosol] => paclitaxel [extracellular]. HMR_8048, no gene assigned.
- paclitaxel [extracellular] => paclitaxel [cytosol]. (reversible), no gene assigned.
- ebastine [cytosol] => ebastine [extracellular]. HMR_8057, no gene assigned.
- ebastine [extracellular] => ebastine [cytosol]. (reversible), no gene assigned.
- acetyl-CoA [cytosol] => acetyl-CoA [Golgi apparatus]. HMR_8225, encoded by SLC33A1.
- acetyl-CoA [Golgi apparatus] => acetyl-CoA [cytosol]. (reversible), encoded by SLC33A1.
- L-arabinose [cytosol] => L-arabinose [extracellular]. HMR_8340, no gene assigned.
- L-arabinose [extracellular] => L-arabinose [cytosol]. (reversible), no gene assigned.
- chitin-component [cytosol] => chitin-component [extracellular]. HMR 8374, no gene assigned.
- chitin-component [extracellular] => chitin-component [cytosol]. (reversible), no gene assigned.
- maltodecaose [cytosol] => maltodecaose [extracellular]. HMR 8567, no gene assigned.
- maltodecaose [extracellular] => maltodecaose [cytosol]. (reversible), no gene assigned.
- maltose [cytosol] => maltose [extracellular]. HMR_8586, encoded by SLC2A3.
- maltose [extracellular] => maltose [cytosol]. Maltose Transport (Uniport), encoded by SLC2A3.
- maltose [cytosol] => maltose [extracellular]. Maltose Transport (Uniport) (reversible), encoded by SLC2A3.
- maltose [extracellular] => maltose [cytosol]. (reversible), encoded by SLC2A3.
- limonene [cytosol] => limonene [extracellular]. HMR_8595, no gene assigned.
- limonene [extracellular] => limonene [cytosol]. (reversible), no gene assigned.
- cytosine [cytosol] => cytosine [extracellular]. HMR_8636, encoded by SLC29A2.
- cytosine [extracellular] => cytosine [cytosol]. Cytosine Transport via Faciliated Diffusion (EC 2.3.1.7), encoded by SLC29A2.
- cytosine [cytosol] => cytosine [extracellular]. Cytosine Transport via Faciliated Diffusion (reversible) (EC 2.3.1.7), encoded by SLC29A2.
- cytosine [extracellular] => cytosine [cytosol]. (reversible), encoded by SLC29A2.
- dehydroascorbic acid [cytosol] => dehydroascorbic acid [extracellular]. HMR_8846, encoded by SLC2A3 or SLC2A1 or SLC2A4.
- dehydroascorbic acid [extracellular] => dehydroascorbic acid [cytosol]. Dehydroascorbate Transport (Uniport), encoded by SLC2A3 or SLC2A1 or SLC2A4.
- dehydroascorbic acid [cytosol] => dehydroascorbic acid [extracellular]. Dehydroascorbate Transport (Uniport) (reversible), encoded by SLC2A3 or SLC2A1 or SLC2A4.
- dehydroascorbic acid [extracellular] => dehydroascorbic acid [cytosol]. (reversible), encoded by SLC2A3 or SLC2A1 or SLC2A4.
- D-xylose [cytosol] => D-xylose [extracellular]. HMR_8867, encoded by SLC2A3.
- D-xylose [extracellular] => D-xylose [cytosol]. D-Xylose Reversible Transport (EC 1.1.1.204), encoded by SLC2A3.
- D-xylose [cytosol] => D-xylose [extracellular]. D-Xylose Reversible Transport (reversible) (EC 1.1.1.204), encoded by SLC2A3.
- D-xylose [extracellular] => D-xylose [cytosol]. (reversible), encoded by SLC2A3.
- D-proline [extracellular] + H+ [extracellular] => D-proline [cytosol] + H+ [cytosol]. HMR_8929, encoded by SLC36A1.
- D-proline [cytosol] => D-proline [extracellular]. D-Proline Transport, Extracellular, no gene assigned.
- D-proline [extracellular] => D-proline [cytosol]. D-Proline Transport, Extracellular (reversible), no gene assigned.
- XTP [cytosol] => XTP [extracellular]. HMR_9173, encoded by SLC27A6 or SLC27A1 or SLC27A3 or SLC27A4.
- XTP [extracellular] => XTP [cytosol]. (reversible), no gene assigned.
- etiocholanolone [cytosol] => etiocholanolone [extracellular]. HMR 9178, no gene assigned.
- etiocholanolone [extracellular] => etiocholanolone [cytosol]. (reversible), no gene assigned.
- ATP [cytosol] + etiocholanolone [cytosol] + H2O [cytosol] + 9.4162e-05 prot_P08183 [extracellular] => ADP [cytosol] + etiocholanolone [extracellular] + H+ [cytosol] + Pi [cytosol]. Transport of 3Alpha-Hydroxy-5Beta-Androstan-17-One, Extracellular (No1), encoded by ABCB1.
- ADP-glucose [cytosol] => ADP-glucose [extracellular]. HMR_9183, no gene assigned.
- ADP-glucose [extracellular] => ADP-glucose [cytosol]. (reversible), no gene assigned.
- ADP-mannose [cytosol] => ADP-mannose [extracellular]. HMR 9184, no gene assigned.
- ADP-mannose [extracellular] => ADP-mannose [cytosol]. (reversible), no gene assigned.
- D-ribulose [cytosol] => D-ribulose [extracellular]. HMR 9185, no gene assigned.
- D-ribulose [extracellular] => D-ribulose [cytosol]. (reversible), no gene assigned.
- 1-methylnicotinamide [cytosol] => 1-methylnicotinamide [extracellular]. HMR_9618, encoded by SLC22A1.
- 1-methylnicotinamide [extracellular] => 1-methylnicotinamide [cytosol]. (reversible), encoded by SLC22A1.
- D-glucitol [cytosol] => D-glucitol [extracellular]. HMR_4312, encoded by ARCN1 or COPE or COPA or COPB1 or COPG2 or COPG1 or COPB2.
- D-glucitol [extracellular] => D-glucitol [cytosol]. (reversible), encoded by ARCN1 or COPE or COPA or COPB1 or COPG2 or COPG1 or COPB2.
- PNP [extracellular] => PNP [cytosol]. Transport of Xenobiotic (EC 2.8.2.1), no gene assigned.
- PNP [cytosol] => PNP [extracellular]. Transport of Xenobiotic (reversible) (EC 2.8.2.1), no gene assigned.
- beta-carotene [extracellular] => beta-carotene [cytosol]. Beta-Carotene Transport via Diffusion, encoded by ATP2B4 or ATP2B3 or ATP2B1 or ATP2B2.
- beta-carotene [cytosol] => beta-carotene [extracellular]. Beta-Carotene Transport via Diffusion (reversible), no gene assigned.
- cortisol [extracellular] => cortisol [cytosol]. Cortisol Transport, no gene assigned.
- cortisol [cytosol] => cortisol [extracellular]. Cortisol Transport (reversible), no gene assigned.
- PE-LD pool [extracellular] => PE-LD pool [cytosol]. Phosphatidylethanolamine Transport (EC 2.3.1.12), encoded by ACAA1 or ACOX3 or EHHADH or HSD17B4.
- PE-LD pool [cytosol] => PE-LD pool [extracellular]. Phosphatidylethanolamine Transport (reversible) (EC 2.3.1.12), no gene assigned.
- ATP [cytosol] + H2O [cytosol] + PE-LD pool [extracellular] => pmet_PEFLIP [cytosol]. Phosphatidylethanolamine Flippase (arm), encoded by ABCB4 or ATP8A1 or ATP10A.
- ATP [cytosol] + H2O [cytosol] + riboflavin [extracellular] => ADP [cytosol] + H+ [cytosol] + Pi [cytosol] + riboflavin [cytosol]. Riboflavin Transport (ATP Dependent), encoded by SLC52A3.
- ATP [cytosol] + H2O [cytosol] + riboflavin [cytosol] => ADP [cytosol] + H+ [cytosol] + Pi [cytosol] + riboflavin [extracellular]. Secretion of Riboflavin, encoded by SLC52A1 or SLC52A2.
- ATP [cytosol] + H2O [cytosol] + S-glutathionyl-2-4-dinitrobenzene [cytosol] => ADP [cytosol] + H+ [cytosol] + Pi [cytosol] + S-glutathionyl-2-4-dinitrobenzene [extracellular]. ATP-Binding Cassette (ABC) Tcdb:3.A.1.208.15 (EC 2.3.1.86), encoded by ABCC5.
- H+ [extracellular] + carnosine [extracellular] => carnosine [cytosol] + H+ [cytosol]. Transport of L-Carnosine by the Apical Pept1 Amino Acid Transporters, encoded by SLC15A1.
- carnosine [cytosol] => carnosine [extracellular]. Transport of Carnosine (reversible), no gene assigned.
- carnosine [extracellular] => carnosine [cytosol]. Transport of Carnosine, no gene assigned.
- cobamide-coenzyme [cytosol] => cobamide-coenzyme [extracellular]. Release of B12 by SIMPle Diffusion, no gene assigned.
- cobamide-coenzyme [extracellular] => cobamide-coenzyme [cytosol]. Transport of Adenosylcobalamin into the Intestine, encoded by CUBN or AMN.
- alpha-tocopherol [cytosol] + ATP [cytosol] + H2O [cytosol] => ADP [cytosol] + alpha-tocopherol [extracellular] + H+ [cytosol] + Pi [cytosol]. Efflux of Alpha-Tocopherol into the Lyphatics in Chylomicrons, encoded by ABCA1.
- alpha-tocopherol [extracellular] => alpha-tocopherol [cytosol]. Vitamin E Transport by Scarb1, encoded by NPC1L1 or SCARB1.
- ATP [cytosol] + H2O [cytosol] + taurocholate [extracellular] => ADP [cytosol] + H+ [cytosol] + Pi [cytosol] + taurocholate [cytosol]. Bile Acid Transport by ABCa8, encoded by ABCA8.
- ATP [cytosol] + H2O [cytosol] + taurocholate [cytosol] => ADP [cytosol] + H+ [cytosol] + Pi [cytosol] + taurocholate [extracellular]. ABC Bile Acid Transporter, encoded by ABCB11 or ABCC3 or ABCC11.
- Na+ [cytosol] + O-acetylcarnitine [cytosol] => Na+ [extracellular] + O-acetylcarnitine [extracellular]. Transport of O-Acetylcarnitine, encoded by SLC22A5.
- Na+ [extracellular] + O-acetylcarnitine [extracellular] => Na+ [cytosol] + O-acetylcarnitine [cytosol]. Transport of O-Acetylcarnitine (reversible), encoded by SLC22A5.
- hippurate [cytosol] => hippurate [extracellular]. Transport of Hippurate (Benzoylglycine), Extracellular, no gene assigned.
- hippurate [extracellular] => hippurate [cytosol]. Transport of Hippurate (Benzoylglycine), Extracellular (reversible), no gene assigned.
- Na+ [cytosol] + N-acetylmethionine [cytosol] => Na+ [extracellular] + N-acetylmethionine [extracellular]. Transport of N-Acetylmethionine, Extracellular (EC 3.1.4.2), encoded by SLC13A3.
- Na+ [extracellular] + N-acetylmethionine [extracellular] => Na+ [cytosol] + N-acetylmethionine [cytosol]. Transport of N-Acetylmethionine, Extracellular (reversible) (EC 3.1.4.2), encoded by SLC13A3.
- ATP [cytosol] + H2O [cytosol] + lithocholate [cytosol] => ADP [cytosol] + H+ [cytosol] + lithocholate [extracellular] + Pi [cytosol]. Transport of Lithocholate, Active Transport (EC 6.3.2.11), encoded by ABCB11 or ABCC3 or ABCC11.
- lithocholate [extracellular] + Na+ [extracellular] => lithocholate [cytosol] + Na+ [cytosol]. Transport of Lithocholate, Sodium Symport (reversible), encoded by SLC10A1.
- lithocholate [cytosol] + Na+ [cytosol] => lithocholate [extracellular] + Na+ [extracellular]. Transport of Lithocholate, Sodium Symport, encoded by SLC10A1.
- Na+ [cytosol] + L-pipecolate [cytosol] => Na+ [extracellular] + L-pipecolate [extracellular]. Transport of L-Pipecolic Acid by Sodium Symport, Extracellular, encoded by PLD1 or PLD2.
- Na+ [extracellular] + L-pipecolate [extracellular] => Na+ [cytosol] + L-pipecolate [cytosol]. Transport of L-Pipecolic Acid by Sodium Symport, Extracellular (reversible), no gene assigned.
- 3 Na+ [cytosol] + N-acetyl-L-aspartate [cytosol] => 3 Na+ [extracellular] + N-acetyl-L-aspartate [extracellular]. Transport of N-Acetyl-L-Aspartate, no gene assigned.
- 3 Na+ [extracellular] + N-acetyl-L-aspartate [extracellular] => 3 Na+ [cytosol] + N-acetyl-L-aspartate [cytosol]. Transport of N-Acetyl-L-Aspartate (reversible), no gene assigned.
- trehalose [extracellular] => trehalose [cytosol]. Transport of Trehalose, Reversible, no gene assigned.
- trehalose [cytosol] => trehalose [extracellular]. Transport of Trehalose, Reversible (reversible), no gene assigned.
- H+ [extracellular] + Alanyl-Arginyl-Cysteine [extracellular] => H+ [cytosol] + Alanyl-Arginyl-Cysteine [cytosol]. Transport of AlaArgCys, Extracellular, encoded by SLC15A1 or SLC15A2.
- H+ [cytosol] + Alanyl-Arginyl-Cysteine [cytosol] => H+ [extracellular] + Alanyl-Arginyl-Cysteine [extracellular]. Transport of AlaArgCys, Extracellular (reversible), encoded by SLC15A1 or SLC15A2.
- H+ [extracellular] + Alanyl-Arginyl-Glycine [extracellular] => H+ [cytosol] + Alanyl-Arginyl-Glycine [cytosol]. Transport of AlaArgGly, Extracellular, encoded by SLC15A1 or SLC15A2.
- H+ [cytosol] + Alanyl-Arginyl-Glycine [cytosol] => H+ [extracellular] + Alanyl-Arginyl-Glycine [extracellular]. Transport of AlaArgGly, Extracellular (reversible), encoded by SLC15A1 or SLC15A2.
- H+ [extracellular] + Alanyl-Asparaginyl-Leucine [extracellular] => H+ [cytosol] + Alanyl-Asparaginyl-Leucine [cytosol]. Transport of AlaAsnLeu, Extracellular, encoded by SLC15A1 or SLC15A2.
- H+ [cytosol] + Alanyl-Asparaginyl-Leucine [cytosol] => H+ [extracellular] + Alanyl-Asparaginyl-Leucine [extracellular]. Transport of AlaAsnLeu, Extracellular (reversible), encoded by SLC15A1 or SLC15A2.
- H+ [extracellular] + Alanyl-Glycyl-Lysine [extracellular] => H+ [cytosol] + Alanyl-Glycyl-Lysine [cytosol]. Transport of AlaGlyLys, Extracellular, encoded by SLC15A1 or SLC15A2.
- H+ [cytosol] + Alanyl-Glycyl-Lysine [cytosol] => H+ [extracellular] + Alanyl-Glycyl-Lysine [extracellular]. Transport of AlaGlyLys, Extracellular (reversible), encoded by SLC15A1 or SLC15A2.
- H+ [extracellular] + Alanyl-Histidyl-Alanine [extracellular] => H+ [cytosol] + Alanyl-Histidyl-Alanine [cytosol]. Transport of AlaHisAla, Extracellular, encoded by SLC15A1 or SLC15A2.
- H+ [cytosol] + Alanyl-Histidyl-Alanine [cytosol] => H+ [extracellular] + Alanyl-Histidyl-Alanine [extracellular]. Transport of AlaHisAla, Extracellular (reversible), encoded by SLC15A1 or SLC15A2.
- H+ [extracellular] + Alanyl-Lysine-Threonine [extracellular] => H+ [cytosol] + Alanyl-Lysine-Threonine [cytosol]. Transport of AlaLysThr, Extracellular, encoded by SLC15A1 or SLC15A2.
- H+ [cytosol] + Alanyl-Lysine-Threonine [cytosol] => H+ [extracellular] + Alanyl-Lysine-Threonine [extracellular]. Transport of AlaLysThr, Extracellular (reversible), encoded by SLC15A1 or SLC15A2.
- H+ [extracellular] + Arginyl-Alanyl-Alanine [extracellular] => H+ [cytosol] + Arginyl-Alanyl-Alanine [cytosol]. Transport of ArgAlaAla, Extracellular, encoded by SLC15A1 or SLC15A2.
- H+ [cytosol] + Arginyl-Alanyl-Alanine [cytosol] => H+ [extracellular] + Arginyl-Alanyl-Alanine [extracellular]. Transport of ArgAlaAla, Extracellular (reversible), encoded by SLC15A1 or SLC15A2.
- H+ [extracellular] + Arginyl-Alanine-Phenylalanine [extracellular] => H+ [cytosol] + Arginyl-Alanine-Phenylalanine [cytosol]. Transport of ArgAlaPhe, Extracellular, encoded by SLC15A1 or SLC15A2.
- H+ [cytosol] + Arginyl-Alanine-Phenylalanine [cytosol] => H+ [extracellular] + Arginyl-Alanine-Phenylalanine [extracellular]. Transport of ArgAlaPhe, Extracellular (reversible), encoded by SLC15A1 or SLC15A2.
- H+ [extracellular] + Arginyl-Alanyl-Threonine [extracellular] => H+ [cytosol] + Arginyl-Alanyl-Threonine [cytosol]. Transport of ArgAlaThr, Extracellular, encoded by SLC15A1 or SLC15A2.
- H+ [cytosol] + Arginyl-Alanyl-Threonine [cytosol] => H+ [extracellular] + Arginyl-Alanyl-Threonine [extracellular]. Transport of ArgAlaThr, Extracellular (reversible), encoded by SLC15A1 or SLC15A2.

Subsystem: Transport, extracellular